Carnitine shuttle (cytosolic) in Homo sapiens
Subsystem of blankName (saracardoso/Metabolic_Models), a genome-scale metabolic model of Homo sapiens. It holds 56 reactions and 3 genes.

reaction | equation | compartment | EC | gene rule | PMID
MAR02591 | CoA + O-acetylcarnitine -> acetyl-CoA + L-carnitine | cytosol | 2.3.1.21 | CPT1A or CPT1C or CPT1B | 14598172, 2351134, 6361812, 8132483 Closed in the default model.
MAR00159 | butyryl-CoA + L-carnitine -> CoA + O-butanoylcarnitine | cytosol | 2.3.1.21 | CPT1A or CPT1C or CPT1B | 12133002, 4475632, 5810070 Closed in the default model.
MAR02599 | CoA + malonyl-carnitin <-> L-carnitine + malonyl-CoA | cytosol | 2.3.1.21 | CPT1A or CPT1C or CPT1B | 1735445, 1988962, 2355017, 6361812, 7892212
MAR02605 | CoA + tridecanoylcarnitine <-> L-carnitine + tridecanoyl-CoA | cytosol | 2.3.1.21 | CPT1A or CPT1C or CPT1B | -
MAR02611 | (9E)-tetradecenoyl-CoA + L-carnitine <-> CoA + tetradecenoylcarnitine(5) | cytosol | 2.3.1.21 | CPT1A or CPT1C or CPT1B | -
MAR02614 | (7Z)-tetradecenoyl-CoA + L-carnitine <-> CoA + tetradecenoylcarnitine(7) | cytosol | 2.3.1.21 | CPT1A or CPT1C or CPT1B | -
MAR02620 | 5-tetradecenoyl-CoA + L-carnitine <-> CoA + tetradecenoylcarnitine(9) | cytosol | 2.3.1.21 | CPT1A or CPT1C or CPT1B | -
MAR02623 | CoA + pentadecanoylcarnitine <-> L-carnitine + pentadecanoyl-CoA | cytosol | 2.3.1.21 | CPT1A or CPT1C or CPT1B | -
MAR02633 | 7-hexadecenoyl-CoA + L-carnitine -> CoA + hexadecenoylcarnitine(9) | cytosol | 2.3.1.21 | CPT1A or CPT1C or CPT1B | - Closed in the default model.
MAR02642 | CoA + heptadecanoylcarnitine <-> heptadecanoyl-CoA + L-carnitine | cytosol | 2.3.1.21 | CPT1A or CPT1C or CPT1B | -
MAR02648 | (10Z)-heptadecenoyl-CoA + L-carnitine <-> CoA + heptadecenoylcarnitine(7) | cytosol | 2.3.1.21 | CPT1A or CPT1C or CPT1B | -
MAR02651 | 9-heptadecenoyl-CoA + L-carnitine <-> CoA + heptadecenoylcarnitine(8) | cytosol | 2.3.1.21 | CPT1A or CPT1C or CPT1B | -
MAR02654 | CoA + stearoylcarnitine <-> L-carnitine + stearoyl-CoA | cytosol | 2.3.1.21 | CPT1A or CPT1C or CPT1B | -
MAR02657 | (13Z)-octadecenoyl-CoA + L-carnitine -> CoA + octadecenoylcarnitine(5) | cytosol | 2.3.1.21 | CPT1A or CPT1C or CPT1B | - Closed in the default model.
MAR02660 | CoA + octadecenoylcarnitine(7) <-> cis-vaccenoyl-CoA + L-carnitine | cytosol | 2.3.1.21 | CPT1A or CPT1C or CPT1B | -
MAR02666 | (9E)-octadecenoyl-CoA + L-carnitine <-> (9E)-octadecenoylcarnitine + CoA | cytosol | 2.3.1.21 | CPT1A or CPT1C or CPT1B | -
MAR02669 | (7Z)-octadecenoyl-CoA + L-carnitine <-> CoA + octadecenoylcarnitine(11) | cytosol | 2.3.1.21 | CPT1A or CPT1C or CPT1B | -
MAR02672 | (6Z,9Z)-octadecadienoyl-CoA + L-carnitine <-> (6Z,9Z)-octadecadienoylcarnitine + CoA | cytosol | 2.3.1.21 | CPT1A or CPT1C or CPT1B | -
MAR02675 | CoA + nonadecanoylcarnitine <-> L-carnitine + nonadecanoyl-CoA | cytosol | 2.3.1.21 | CPT1A or CPT1C or CPT1B | -
MAR02678 | CoA + eicosanoylcarnitine <-> eicosanoyl-CoA + L-carnitine | cytosol | 2.3.1.21 | CPT1A or CPT1C or CPT1B | -
MAR02681 | (13Z)-eicosenoyl-CoA + L-carnitine <-> CoA + eicosenoylcarnitine(7) | cytosol | 2.3.1.21 | CPT1A or CPT1C or CPT1B | -
MAR02684 | (11Z)-eicosenoyl-CoA + L-carnitine <-> CoA + eicosenoylcarnitine(9) | cytosol | 2.3.1.21 | CPT1A or CPT1C or CPT1B | -
MAR02687 | 9-eicosenoyl-CoA + L-carnitine <-> CoA + eicosenoylcarnitine(11) | cytosol | 2.3.1.21 | CPT1A or CPT1C or CPT1B | -
MAR02690 | (8Z,11Z)-eicosadienoyl-CoA + L-carnitine <-> (8Z,11Z)-eicosadienoylcarnitine + CoA | cytosol | 2.3.1.21 | CPT1A or CPT1C or CPT1B | -
MAR02693 | (5Z,8Z,11Z)-eicosatrienoyl-CoA + L-carnitine <-> (5Z,8Z,11Z)-eicosatrienoylcarnitine + CoA | cytosol | 2.3.1.21 | CPT1A or CPT1C or CPT1B | -
MAR02699 | CoA + heneicosanoylcarnitine <-> heneicosanoyl-CoA + L-carnitine | cytosol | 2.3.1.21 | CPT1A or CPT1C or CPT1B | -
MAR02702 | CoA + docosanoylcarnitine <-> docosanoyl-CoA + L-carnitine | cytosol | 2.3.1.21 | CPT1A or CPT1C or CPT1B | -
MAR02705 | (13Z)-docosenoyl-CoA + L-carnitine <-> CoA + docosenoylcarnitine | cytosol | 2.3.1.21 | CPT1A or CPT1C or CPT1B | -
MAR02708 | (11Z)-docosenoyl-CoA + L-carnitine <-> CoA + docosenoylcarnitine(11) | cytosol | 2.3.1.21 | CPT1A or CPT1C or CPT1B | -
MAR02711 | CoA + octadecatrienoylcarnitine <-> L-carnitine + linolenoyl-CoA | cytosol | 2.3.1.21 | CPT1A or CPT1C or CPT1B | -
MAR02714 | (6Z,9Z,12Z,15Z)-octadecatetraenoyl-CoA + L-carnitine <-> (6Z,9Z,12Z,15Z)-octadecatetraenoylcarnitine + CoA | cytosol | 2.3.1.21 | CPT1A or CPT1C or CPT1B | -
MAR02717 | (8Z,11Z,14Z,17Z)-eicosatetraenoyl-CoA + L-carnitine <-> (8Z,11Z,14Z,17Z)-eicosatetraenoylcarnitine + CoA | cytosol | 2.3.1.21 | CPT1A or CPT1C or CPT1B | -
MAR02720 | (5Z,8Z,11Z,14Z,17Z)-eicosapentaenoyl-CoA + L-carnitine <-> (5Z,8Z,11Z,14Z,17Z)-eicosapentaenoylcarnitine + CoA | cytosol | 2.3.1.21 | CPT1A or CPT1C or CPT1B | -
MAR02726 | (7Z,10Z,13Z,16Z,19Z)-docosapentaenoyl-CoA + L-carnitine <-> (7Z,10Z,13Z,16Z,19Z)-docosapentaenoylcarnitine + CoA | cytosol | 2.3.1.21 | CPT1A or CPT1C or CPT1B | -
MAR02730 | (4Z,7Z,10Z,13Z,16Z,19Z)-docosahexaenoyl-CoA + L-carnitine <-> CoA + docosahexaenoylcarnitine | cytosol | 2.3.1.21 | CPT1A or CPT1C or CPT1B | -
MAR02733 | (11Z,14Z,17Z)-eicosatrienoyl-CoA + L-carnitine <-> (11Z,14Z,17Z)-eicosatrienoylcarnitine + CoA | cytosol | 2.3.1.21 | CPT1A or CPT1C or CPT1B | -
MAR02736 | 13,16,19-docosatrienoyl-CoA + L-carnitine <-> 13,16,19-docosatrienoylcarnitine + CoA | cytosol | 2.3.1.21 | CPT1A or CPT1C or CPT1B | -
MAR02739 | 10,13,16,19-docosatetraenoyl-CoA + L-carnitine <-> 10,13,16,19-docosatetraenoylcarnitine + CoA | cytosol | 2.3.1.21 | CPT1A or CPT1C or CPT1B | -
MAR02746 | CoA + gamma-linolenoylcarnitine <-> gamma-linolenoyl-CoA + L-carnitine | cytosol | 2.3.1.21 | CPT1A or CPT1C or CPT1B | -
MAR02752 | CoA + eicosatrienoylcarnitine <-> dihomo-gamma-linolenoyl-CoA + L-carnitine | cytosol | 2.3.1.21 | CPT1A or CPT1C or CPT1B | -
MAR02755 | arachidonyl-carnitine + CoA <-> arachidonyl-CoA + L-carnitine | cytosol | 2.3.1.21 | CPT1A or CPT1C or CPT1B | 1735445, 1988962, 2355017, 6361812, 7892212
MAR02759 | (7Z,10Z,13Z,16Z)-docosatetraenoyl-CoA + L-carnitine <-> CoA + ocosatetraenoylcarnitine | cytosol | 2.3.1.21 | CPT1A or CPT1C or CPT1B | -
MAR02762 | (4Z,7Z,10Z,13Z,16Z)-docosapentaenoyl-CoA + L-carnitine <-> (4Z,7Z,10Z,13Z,16Z)-docosapentaenoylcarnitine + CoA | cytosol | 2.3.1.21 | CPT1A or CPT1C or CPT1B | -
MAR02768 | (11Z,14Z)-eicosadienoyl-CoA + L-carnitine <-> CoA + eicosadienoylcarnitine | cytosol | 2.3.1.21 | CPT1A or CPT1C or CPT1B | -
MAR02771 | (13Z,16Z)-docosadienoyl-CoA + L-carnitine <-> (13Z,16Z)-docosadienoylcarnitine + CoA + H+ | cytosol | 2.3.1.21 | CPT1A or CPT1C or CPT1B | -
MAR02774 | 10,13,16-docosatrienoyl-CoA + L-carnitine <-> 10,13,16-docosatrienoylcarnitine + CoA | cytosol | 2.3.1.21 | CPT1A or CPT1C or CPT1B | -
MAR02877 | 12,15,18,21-tetracosatetraenoyl-CoA + L-carnitine <-> 12,15,18,21-tetracosatetraenoylcarnitine + CoA | cytosol | 2.3.1.21 | CPT1A or CPT1C or CPT1B | -
MAR03032 | CoA + L-octanoylcarnitine <-> L-carnitine + octanoyl-CoA | cytosol | 2.3.1.21 | CPT1A or CPT1C or CPT1B | 1735445, 1988962, 2355017, 6361812, 7892212
MAR03521 | 4(R),8-dimethyl-nonanoyl-CoA + L-carnitine <-> 4,8-dimethylnonanoylcarnitine + CoA | cytosol | - | - | -
MAR02594 | CoA + O-propanoylcarnitine -> L-carnitine + propanoyl-CoA | cytosol | 2.3.1.21 | CPT1A or CPT1C or CPT1B | 12133002, 4475632, 5810070 Closed in the default model.
MAR02602 | CoA + dodecanoylcarnitine -> lauroyl-CoA + L-carnitine | cytosol | 2.3.1.21 | CPT1A or CPT1C or CPT1B | - Closed in the default model.
MAR02608 | CoA + tetradecanoylcarnitine -> L-carnitine + myristoyl-CoA | cytosol | 2.3.1.21 | CPT1A or CPT1C or CPT1B | - Closed in the default model.
MAR02626 | CoA + L-palmitoylcarnitine -> L-carnitine + palmitoyl-CoA | cytosol | 2.3.1.21 | CPT1A or CPT1C or CPT1B | 1735445, 1988962, 2355017, 6361812, 7892212, 14517221, 9691089, 11790793, 14711372, 11356169, 9344464 Closed in the default model.
MAR02636 | CoA + palmitoleoyl-carnitine -> L-carnitine + palmitoleoyl-CoA | cytosol | 2.3.1.21 | CPT1A or CPT1C or CPT1B | 1735445, 1988962, 2355017, 6361812, 7892212 Closed in the default model.
MAR02663 | CoA + L-oleoylcarnitine -> L-carnitine + oleoyl-CoA | cytosol | 2.3.1.21 | CPT1A or CPT1C or CPT1B | 1735445, 1988962, 2355017, 6361812, 7892212 Closed in the default model.
MAR02742 | CoA + linoleic-carnitine -> L-carnitine + linoleoyl-CoA | cytosol | 2.3.1.21 | CPT1A or CPT1C or CPT1B | 1735445, 1988962, 2355017, 6361812, 7892212 Closed in the default model.

Genes: CPT1A, CPT1C, CPT1B